# Citrate cycle (TCA cycle) - Caballeronia sp. NK8
KEGG pathway cabk00020
Organism: Caballeronia sp. NK8 (Prokaryotes > Bacteria > Betaproteobacteria > Caballeronia)
Genes are placed on KEGG's reference pathway by orthology. The organism may not use every step.
Class: Metabolism > Carbohydrate metabolism

The citrate cycle (TCA cycle, Krebs cycle) is an important aerobic pathway for the final steps of the oxidation of carbohydrates and fatty acids. The cycle starts with acetyl-CoA, the activated form of acetate, derived from glycolysis and pyruvate oxidation for carbohydrates and from beta oxidation of fatty acids. The two-carbon acetyl group in acetyl-CoA is transferred to the four-carbon compound of oxaloacetate to form the six-carbon compound of citrate. In a series of reactions two carbons in citrate are oxidized to CO2 and the reaction pathway supplies NADH for use in the oxidative phosphorylation and other metabolic processes. The pathway also supplies important precursor metabolites including 2-oxoglutarate. At the end of the cycle the remaining four-carbon part is transformed back to oxaloacetate. According to the genome sequence data, many organisms seem to lack genes for the full cycle, but contain genes for specific segments.

Citrate cycle (TCA cycle, Krebs cycle) (module M00009, complete in this genome)
(1) Acetyl-CoA + Oxaloacetate <=> Citrate. Citrate + CoA <=> Acetyl-CoA + H2O + Oxaloacetate (R00351, EC 2.3.3.1, 2.3.3.5). Catalysed by citrate synthase: gltA (NK8_30480), NK8_32360, NK8_68320, NK8_83790; 2-methylcitrate synthase: prpC (NK8_30390), prpC (NK8_79460).
(2) Citrate <=> Isocitrate. Citrate <=> cis-Aconitate + H2O (R01325, EC 4.2.1.3). Catalysed by aconitate hydratase: acnA (NK8_30360); aconitate hydratase 2 / 2-methylisocitrate dehydratase: acnB (NK8_49160). Then: Isocitrate <=> cis-Aconitate + H2O (R01900, EC 4.2.1.3). Catalysed by aconitate hydratase: acnA; aconitate hydratase 2 / 2-methylisocitrate dehydratase: acnB. Alternatively: Citrate <=> Isocitrate (R01324, EC 4.2.1.3). Catalysed by aconitate hydratase: acnA; aconitate hydratase 2 / 2-methylisocitrate dehydratase: acnB.
(3) Isocitrate => 2-Oxoglutarate. Isocitrate + NADP+ <=> Oxalosuccinate + NADPH + H+ (R01899, EC 1.1.1.42). Catalysed by isocitrate dehydrogenase: icd (NK8_06040), NK8_42060. Then: Oxalosuccinate <=> 2-Oxoglutarate + CO2 (R00268, EC 1.1.1.42). Catalysed by isocitrate dehydrogenase: icd, NK8_42060. Alternatively: Isocitrate + NADP+ <=> 2-Oxoglutarate + CO2 + NADPH + H+ (R00267, EC 1.1.1.42). Catalysed by isocitrate dehydrogenase: icd, NK8_42060.
(4) 2-Oxoglutarate + Enzyme N6-(lipoyl)lysine => [Dihydrolipoyllysine-residue succinyltransferase] S-succinyldihydrolipoyllysine. 2-Oxoglutarate + Thiamin diphosphate <=> 3-Carboxy-1-hydroxypropyl-ThPP + CO2 (R00621, EC 1.2.4.2). Catalysed by 2-oxoglutarate dehydrogenase E1 component: NK8_16820, NK8_65460. Then: 3-Carboxy-1-hydroxypropyl-ThPP + Enzyme N6-(lipoyl)lysine <=> [Dihydrolipoyllysine-residue succinyltransferase] S-succinyldihydrolipoyllysine + Thiamin diphosphate (R03316, EC 1.2.4.2). Catalysed by 2-oxoglutarate dehydrogenase E1 component: NK8_16820, NK8_65460. Alternatively: 2-Oxoglutarate + Enzyme N6-(lipoyl)lysine <=> [Dihydrolipoyllysine-residue succinyltransferase] S-succinyldihydrolipoyllysine + CO2 (R01700, EC 1.2.4.2). Catalysed by 2-oxoglutarate dehydrogenase E1 component: NK8_16820, NK8_65460.
(5) [Dihydrolipoyllysine-residue succinyltransferase] S-succinyldihydrolipoyllysine <=> Succinyl-CoA + Enzyme N6-(dihydrolipoyl)lysine. Succinyl-CoA + Enzyme N6-(dihydrolipoyl)lysine <=> CoA + [Dihydrolipoyllysine-residue succinyltransferase] S-succinyldihydrolipoyllysine (R02570, EC 2.3.1.61). Catalysed by 2-oxoglutarate dehydrogenase E2 component (dihydrolipoamide succinyltransferase): odhB (NK8_16810).
(6) Enzyme N6-(dihydrolipoyl)lysine <=> Enzyme N6-(lipoyl)lysine. Enzyme N6-(dihydrolipoyl)lysine + NAD+ <=> Enzyme N6-(lipoyl)lysine + NADH + H+ (R07618, EC 1.8.1.4). Catalysed by dihydrolipoyl dehydrogenase: lpdA (NK8_09860), lpdA (NK8_16800), NK8_34770, NK8_41130, lpdA (NK8_64840).
(7) Succinyl-CoA <=> Succinate. ATP + Succinate + CoA <=> ADP + Orthophosphate + Succinyl-CoA (R00405, EC 6.2.1.5). Catalysed by succinyl-CoA synthetase alpha subunit: sucD (NK8_05180), sucD (NK8_31410); succinyl-CoA synthetase beta subunit: sucC (NK8_05170), sucC (NK8_31420). Alternatively: Succinyl-CoA + Acetate <=> Acetyl-CoA + Succinate (R10343, EC 2.8.3.18). Catalysed by succinyl-CoA:acetate CoA-transferase: NK8_33530.
(8) Succinate <=> Fumarate. Quinone + Succinate <=> Hydroquinone + Fumarate (R02164, EC 1.3.5.1). Catalysed by succinate dehydrogenase flavoprotein subunit: NK8_30450, NK8_77380; succinate dehydrogenase iron-sulfur subunit: NK8_30460, NK8_77390; succinate dehydrogenase cytochrome b subunit: sdhC (NK8_30430), sdhC (NK8_77360); succinate dehydrogenase membrane anchor subunit: sdhD (NK8_30440), sdhD (NK8_77370); succinate dehydrogenase flavoprotein subunit: NK8_46480; succinate dehydrogenase iron-sulfur subunit: NK8_46530; succinate dehydrogenase subunit C: NK8_46520; succinate dehydrogenase subunit D: sdhC (NK8_46510).
(9) Fumarate <=> (S)-Malate. (S)-Malate <=> Fumarate + H2O (R01082, EC 4.2.1.2). Catalysed by fumarate hydratase, class I: NK8_10120; fumarate hydratase, class II: fumC (NK8_20360).
(10) (S)-Malate <=> Oxaloacetate. (S)-Malate + NAD+ <=> Oxaloacetate + NADH + H+ (R00342, EC 1.1.1.37). Catalysed by malate dehydrogenase: NK8_30410.

Pyruvate oxidation, pyruvate => acetyl-CoA (module M00307, complete in this genome)
(1) Pyruvate + Thiamin diphosphate => 2-(alpha-Hydroxyethyl)thiamine diphosphate. Pyruvate + Thiamin diphosphate <=> 2-(alpha-Hydroxyethyl)thiamine diphosphate + CO2 (R00014, EC 1.2.4.1). Catalysed by pyruvate dehydrogenase E1 component: aceE (NK8_09840), mdeB (NK8_38390).
(2) 2-(alpha-Hydroxyethyl)thiamine diphosphate + Enzyme N6-(lipoyl)lysine <=> [Dihydrolipoyllysine-residue acetyltransferase] S-acetyldihydrolipoyllysine + Thiamin diphosphate (R03270, EC 1.2.4.1). Catalysed by pyruvate dehydrogenase E1 component: aceE, mdeB.
(3) [Dihydrolipoyllysine-residue acetyltransferase] S-acetyldihydrolipoyllysine <=> Acetyl-CoA + Enzyme N6-(dihydrolipoyl)lysine. Acetyl-CoA + Enzyme N6-(dihydrolipoyl)lysine <=> CoA + [Dihydrolipoyllysine-residue acetyltransferase] S-acetyldihydrolipoyllysine (R02569, EC 2.3.1.12). Catalysed by pyruvate dehydrogenase E2 component (dihydrolipoyllysine-residue acetyltransferase): aceF (NK8_09850), NK8_51110.
  Alternative to steps 1-3: Pyruvate => Acetyl-CoA. Pyruvate + CoA + NAD+ <=> Acetyl-CoA + CO2 + NADH + H+ (R00209, EC 1.2.1.104). Catalysed by pyruvate dehydrogenase E1 component: aceE, mdeB; dihydrolipoyl dehydrogenase: lpdA, NK8_34770, NK8_41130; pyruvate dehydrogenase E2 component (dihydrolipoyllysine-residue acetyltransferase): aceF, NK8_51110.
(4) Enzyme N6-(dihydrolipoyl)lysine <=> Enzyme N6-(lipoyl)lysine. Reaction R07618 (lpdA, NK8_34770, NK8_41130), as in step 6 of module M00009.

Further reactions
  Oxaloacetate => Phosphoenolpyruvate. GTP + Oxaloacetate <=> GDP + Phosphoenolpyruvate + CO2 (R00431, EC 4.1.1.32). Catalysed by phosphoenolpyruvate carboxykinase (GTP): NK8_00160.
  Oxaloacetate => Phosphoenolpyruvate. ITP + Oxaloacetate <=> IDP + Phosphoenolpyruvate + CO2 (R00726, EC 4.1.1.32). Catalysed by phosphoenolpyruvate carboxykinase (GTP): NK8_00160.

Compounds on the reference map, across all species
Pyruvate; Acetyl-CoA; 2-Oxoglutarate; Oxaloacetate; Succinate; Thiamin diphosphate; Phosphoenolpyruvate; Succinyl-CoA; Fumarate; (S)-Malate; Citrate; Isocitrate; cis-Aconitate; 2-(alpha-Hydroxyethyl)thiamine diphosphate; Oxalosuccinate; 3-Carboxy-1-hydroxypropyl-ThPP; Enzyme N6-(lipoyl)lysine; Enzyme N6-(dihydrolipoyl)lysine; [Dihydrolipoyllysine-residue succinyltransferase] S-succinyldihydrolipoyllysine; [Dihydrolipoyllysine-residue acetyltransferase] S-acetyldihydrolipoyllysine

Modules complete in this genome
  Citrate cycle, first carbon oxidation, oxaloacetate => 2-oxoglutarate (M00010)
  Citrate cycle, second carbon oxidation, 2-oxoglutarate => oxaloacetate (M00011)
  Gluconeogenesis, oxaloacetate => fructose-6P (M00003)
  Citrate cycle (TCA cycle, Krebs cycle) (M00009)
  Pyruvate oxidation, pyruvate => acetyl-CoA (M00307)
  Methylcitrate cycle (M00982)

Related pathways
  Glycolysis / Gluconeogenesis; Ascorbate and aldarate metabolism; Fatty acid biosynthesis; Fatty acid degradation; Oxidative phosphorylation; Arginine biosynthesis; Alanine, aspartate and glutamate metabolism; Valine, leucine and isoleucine degradation; Tyrosine metabolism; D-Amino acid metabolism; Glyoxylate and dicarboxylate metabolism
